778_or_mb1_mdr_rdr_dp_mb2_lib_bz_fix (JorgeAEP/JorgeEspejel_MasterThesis): Cell Envelope Biosynthesis, Cellulose Metabolism
Organism: an organism or community that the file does not name
3 reactions and 2 genes.
The model file names no subsystems; reactions are grouped by the subsystem or pathway that their identifiers have in BiGG, VMH, KEGG or MetaCyc, so a group may be only a fragment of its pathway.

1. Cellulose synthase  UDP forming (CELLS)
   H2O [cytosol] + 4 UDPglucose [cytosol] => Cellulose (n=4 repeating units) [periplasm] + 4 H+ [cytosol] + 4 UDP [cytosol]
   Genes: CMBLPF_00869

2. Endo 1 4 D glucanase cellolose (CELASEpp)
   Cellulose (n=4 repeating units) + H2O => 2 Cellobiose  (periplasm)
   Genes: CMBLPF_05449

3. Beta glucosidase  periplasmic (BGLApp)
   Cellobiose + H2O => 2 D-Glucose  (periplasm)

Genes: CMBLPF_05449, CMBLPF_00869